Galactose metabolism in Saccharomyces cerevisiae S288C
Subsystem of Model Exported from COBRA Toolbox (hongzhonglu/yeast_GEM_multi_omics_analysis), a genome-scale metabolic model of Saccharomyces cerevisiae S288C. It holds 5 reactions and 2 genes.

1. UTP-glucose-1-phosphate uridylyltransferase (r_1084)
   D-glucose 1-phosphate + H+ + UTP ⇌ diphosphate + UDP-D-glucose  (cytoplasm)
   Genes: YHL012W or UGP1 [YKL035W]
   Note: MetaNetX ID curated (PR #220)

2. ATP:D-tagatose 6-phosphotransferase (r_4393)
   ATP + D-tagatose → ADP + H+ + D-tagatofuranose 6-phosphate  (cytoplasm)

3. D-tagatose 6-phosphate 4-epimerase (r_4394)
   D-tagatofuranose 6-phosphate ⇌ D-fructose 6-phosphate  (cytoplasm)
   Note: added after the Biolog update (PR #149); D-tagatose_C Source

4. a-galactosidase (stachyose) (r_4585)
   H2O + stachyose → D-galactose + raffinose  (cytoplasm)
   Note: metabolites observed in metabolomics data (PR #156)

5. stachyose synthase (r_4586)
   sucrose + stachyose → 2 raffinose  (cytoplasm)
   Note: metabolites observed in metabolomics data (PR #156)